Cardiolipin Biosynthesis CL(8:0/14:0/19:0/i-24:0) (SMP0309003)

Organism: Mus musculus
Category: Metabolite Pathway / Metabolic

Summary
Cardiolipin (CL) is an important component of the inner mitochondrial membrane where it constitutes about 20% of the total lipid composition. It is essential for the optimal function of numerous enzymes that are involved in mitochondrial energy metabolism (Wikipedia). Cardiolipin biosynthesis occurs mainly in the mitochondria, but there also exists an alternative synthesis route for CDP-diacylglycerol that takes place in the endoplasmic reticulum. This second route may supplement this pathway. All membrane-localized enzymes are coloured dark green in the image. First, dihydroxyacetone phosphate (or glycerone phosphate) from glycolysis is used by the cytosolic enzyme glycerol-3-phosphate dehydrogenase [NAD(+)] to synthesize sn-glycerol 3-phosphate. Second, the mitochondrial outer membrane enzyme glycerol-3-phosphate acyltransferase esterifies an acyl-group to the sn-1 position of sn-glycerol 3-phosphate to form 1-acyl-sn-glycerol 3-phosphate (lysophosphatidic acid or LPA). Third, the enzyme 1-acyl-sn-glycerol-3-phosphate acyltransferase converts LPA into phosphatidic acid (PA or 1,2-diacyl-sn-glycerol 3-phosphate) by esterifying an acyl-group to the sn-2 position of the glycerol backbone. PA is then transferred to the inner mitochondrial membrane to continue cardiolipin synthesis. Fourth, magnesium-dependent phosphatidate cytidylyltransferase catalyzes the conversion of PA into CDP-diacylglycerol. Fifth, CDP-diacylglycerol--glycerol-3-phosphate 3-phosphatidyltransferase synthesizes phosphatidylglycerophosphate (PGP). Sixth, phosphatidylglycerophosphatase and protein-tyrosine phosphatase dephosphorylates PGP to form phosphatidylglycerol (PG). Last, cardiolipin synthase catalyzes the synthesis of cardiolipin by transferring a phosphatidyl group from a second CDP-diacylglycerol to PG. It requires a divalent metal cation cofactor.

Proteins
Glycerol-3-phosphate dehydrogenase [NAD(+)], cytoplasmic (Gpd1, P13707); Glycerol-3-phosphate dehydrogenase [NAD(+)], cytoplasmic (Gpd1, Q5DTS5); 1-Acyl-sn-glycerol-3-phosphate acyltransferase epsilon (Agpat5, Q9D1E8); 1-acyl-sn-glycerol-3-phosphate acyltransferase epsilon (Agpat5, Q8CGN6); Phosphatidate cytidylyltransferase 2 (Cds2, Q99L43); Phosphatidate cytidylyltransferase 2 (Cds2, Q6NSU1); CDP-diacylglycerol--glycerol-3-phosphate 3-phosphatidyltransferase, mitochondrial (Pgs1, Q8BHF7); CDP-diacylglycerol--glycerol-3-phosphate 3-phosphatidyltransferase, mitochondrial (Pgs1, Q8R4R7); Phosphatidylglycerophosphatase and protein-tyrosine phosphatase 1 (Ptpmt1, Q66GT5); Phosphatidylglycerophosphatase and protein-tyrosine phosphatase 1 (Ptpmt1, Q9D622); Glycerol-3-phosphate acyltransferase; Cardiolipin synthase

Genes in the diagram
Gpam, Crls1

Metabolites
Coenzyme A; Cytidine monophosphate; Cytidine triphosphate; Dihydroxyacetone phosphate; Glycerol 3-phosphate; Hydrogen Ion; LysoPA(8:0/0:0); NAD; NADH; Octanoyl-CoA; PA(8:0/14:0); PG(16:0/16:0); Phosphate; Pyrophosphate; Tetradecanoyl-CoA ; Water

Reactions among these elements
1. Dihydroxyacetone phosphate + NADH => Glycerol 3-phosphate + NAD; catalyst: Glycerol-3-phosphate dehydrogenase [NAD(+)], cytoplasmic (Gpd1)
2. Octanoyl-CoA + Glycerol 3-phosphate => Coenzyme A + LysoPA(8:0/0:0); catalyst: Glycerol-3-phosphate acyltransferase (Gpam)
3. LysoPA(8:0/0:0) + Tetradecanoyl-CoA  => Coenzyme A + PA(8:0/14:0); catalyst: 1-Acyl-sn-glycerol-3-phosphate acyltransferase epsilon

References
PMID 3027100, PMID 3755721, PMID 3015943, PMID 1721057, PMID 16682971, PMID 16141072